One subsystem of GCA_014131695.1 (dienerlab/2026_strain_course), a genome-scale metabolic model of an organism or community that the file does not name: 3 reactions and 1 gene.

- H2O + 4-Guanidinobutanoate -> Urea + GABA in the cytosol. 4-Guanidinobutanoate amidinohydrolase (EC 3.5.3.7), no gene assigned.
- Pyruvate + L-Arginine <-> L-Alanine + 2-Oxo-5-guanidinopentanoate in the cytosol. L-arginine:pyruvate aminotransferase (EC 2.6.1.84), encoded by CP036346_1_2566.
- Pyruvate + L-Arginine <-> L-Alanine + 2-Oxoarginine in the cytosol. L-Arginine pyruvate transaminase (EC 2.6.1.84), encoded by CP036346_1_2566.

Subsystem: L-arginine degradation IX (arginine:pyruvate transaminase pathway)